Organism: Escherichia coli O6:H1 (strain CFT073 / ATCC 700928 / UPEC)
Category: Metabolite Pathway / Metabolic
Propagated by homology from SMP0653534

Summary:
The metabolism of 1-Acyl-sn-glycero-3-phosphoethanolamine compounds represents a tightly coordinated sequence of biosynthetic and degradative processes that connect lipid metabolism with central carbon pathways such as glycolysis. The pathway typically begins with the formation of glycerol 3-phosphate, generated through the NADPH-dependent reduction of dihydroxyacetone phosphate (DHAP) by glycerol-3-phosphate dehydrogenase, linking the lipid pathway to glycolytic intermediates. This glycerol 3-phosphate then serves as a foundational scaffold for phospholipid biosynthesis. In the first acylation step, glycerol-3-phosphate acyltransferase transfers an acyl group from a corresponding acyl-CoA (such as lauroyl-, myristoyl-, or palmitoyl-CoA) to the sn-1 position, producing a lysophosphatidic acid (LysoPA) species. A second acyl chain, typically unsaturated, is added at the sn-2 position by 1-acylglycerol-3-phosphate O-acyltransferase, forming a fully acylated phosphatidic acid (PA). This PA is then activated by CDP-diglyceride synthetase using cytidine triphosphate (CTP) to yield CDP-diacylglycerol (CDP-DG), a key intermediate in the biosynthesis of phospholipids. Through the action of phosphatidylserine synthase, L-serine is incorporated to form phosphatidylserine (PS), which is subsequently decarboxylated by phosphatidylserine decarboxylase to produce phosphatidylethanolamine (PE). This PE can then undergo N-acylation of its ethanolamine headgroup, catalyzed by phospholipase A1, which transfers an additional acyl group (often saturated) from an acyl-CoA to form 1-Acyl-sn-glycero-3-phosphoethanolamine (N-acyl-PE). At this point, the N-acyl-PE molecule may function as a membrane-associated signaling or structural lipid. However, it can also be routed back into central metabolism. Glycerophosphoryl diester phosphodiesterase hydrolyzes the compound to yield 1-acyl-sn-glycerol 3-phosphate, ethanolamine, and a proton. The liberated ethanolamine is further catabolized by ethanolamine ammonia-lyase, which converts it into acetaldehyde and ammonia. Acetaldehyde is then oxidized by acetaldehyde dehydrogenase in the presence of NAD⁺ and Coenzyme A to form acetyl-CoA, a core metabolic intermediate that feeds directly into the TCA cycle or glycolysis via the acetyl-CoA.

References:
PMID 8041620, PMID 9278503, PMID 16738553, PMID 10074094, PMID 6251087, PMID 6997313, PMID 1557036, PMID 2995358, PMID 2002065, PMID 9205837, PMID 3042771, PMID 7610040, PMID 1851953, PMID 2829735

Pathway: 2-Acyl-sn-glycero-3-phosphoglycerol (N-C14:1) metabolism (SMP0677539)